161_or_mb1_mdr_rdr_dp_mb2_lib_bz_fix (JorgeAEP/JorgeEspejel_MasterThesis): Purine metabolism (De novo)
Organism: an organism or community that the file does not name
3 reactions and 4 genes.
The model file names no subsystems; reactions are grouped by the subsystem or pathway that their identifiers have in BiGG, VMH, KEGG or MetaCyc, so a group may be only a fragment of its pathway.

1. Phosphoribosylamine---glycine ligase, EC 6.3.4.13
   ATP + Glycine + 5-Phospho-beta-D-ribosylamine <-> ADP + N1-(5-Phospho-D-ribosyl)glycinamide + H+ + Phosphate  (cytosol)
   Genes: JKJGDJ_01783
   KEGG R04144; MetaNetX MNXR103139

2. Phosphoribosylformylglycinamidine cyclo-ligase, EC 6.3.3.1
   ATP + 2-(Formamido)-N1-(5-phospho-D-ribosyl)acetamidine -> ADP + 5-amino-1-(5-phospho-D-ribosyl)imidazole + H+ + Phosphate  (cytosol)
   Genes: JKJGDJ_05103
   Rhea 23032, 23033; MetaNetX MNXR138720

3. Phosphoribosylaminoimidazole carboxylase  ATP dependent
   5-amino-1-(5-phospho-D-ribosyl)imidazole + ATP + CO2 + H2O -> 5-amino-1-(5-phospho-D-ribosyl)imidazole-4-carboxylate + ADP + 2 H+ + Phosphate  (cytosol)
   Genes: JKJGDJ_03826 or (JKJGDJ_03826 and JKJGDJ_03827)
   MetaNetX MNXR95643